# Taurine and hypotaurine metabolism - Salmonella enterica subsp. enterica serovar Newport USMARC-S3124.1
KEGG pathway senn00430
Organism: Salmonella enterica subsp. enterica serovar Newport USMARC-S3124.1 (Prokaryotes > Bacteria > Enterobacteria > Salmonella)
Projected from a reference pathway through KEGG orthologs, so not all of it need apply to this organism.
Class: Metabolism > Metabolism of other amino acids

## Phosphate acetyltransferase-acetate kinase pathway, acetyl-CoA => acetate (module M00579, complete in this genome)
1) Acetyl-CoA <=> Acetyl phosphate. Acetyl-CoA + Orthophosphate <=> CoA + Acetyl phosphate (R00230, EC 2.3.1.8). Catalysed by phosphate acetyltransferase: SN31241_34440.
2) Acetyl phosphate <=> Acetate. ATP + Acetate <=> ADP + Acetyl phosphate (R00315, EC 2.7.2.1). Catalysed by acetate kinase: SN31241_34430.

## Further reactions
- Taurine => 5-L-Glutamyl-taurine. (5-L-Glutamyl)-peptide + Taurine <=> Peptide + 5-L-Glutamyl-taurine (R01687, EC 2.3.2.2). Catalysed by gamma-glutamyltranspeptidase / glutathione hydrolase: SN31241_3410.

## Modules complete in this genome
- Phosphate acetyltransferase-acetate kinase pathway, acetyl-CoA => acetate (M00579)
